iCN718 strain model 470.1822: Valine, leucine and isoleucine biosynthesis
Organism: Acinetobacter baumannii strain 470.1822
14 reactions and 15 genes.

1. Leucine transaminase (LEUTA), EC 2.6.1.42, 2.6.1.6, 2.6.1.67
   2-Oxoglutarate + L-Leucine <-> 4-Methyl-2-oxopentanoate + L-Glutamate  (cytosol)
   Genes: ABAYE0577

2. Isoleucine transaminase (ILETA), EC 2.6.1.42
   2-Oxoglutarate + L-Isoleucine <-> (S)-3-Methyl-2-oxopentanoate + L-Glutamate  (cytosol)
   Genes: ABAYE0577

3. Ketol-acid reductoisomerase (2,3-dihydroxy-3-methylbutanoate) (KARA1), EC 1.1.1.383, 1.1.1.86
   (S)-2-Acetolactate + H+ + NADPH -> (R)-2,3-Dihydroxy-3-methylbutanoate + NADP+  (cytosol)
   Genes: ABAYE3238

4. Dihydroxy-acid dehydratase (2,3-dihydroxy-3-methylbutanoate) (DHAD1), EC 4.2.1.9
   (R)-2,3-Dihydroxy-3-methylbutanoate -> 3-Methyl-2-oxobutanoate + H2O  (cytosol)
   Genes: ABAYE0023 or ABAYE1724 or ABAYE1781

5. 2-isopropylmalate synthase (IPPS), EC 2.3.3.13
   3-Methyl-2-oxobutanoate + Acetyl-CoA + H2O <-> 3-Carboxy-3-hydroxy-4-methylpentanoate + CoA + H+  (cytosol)
   Genes: ABAYE3292

6. IP3DH
   3-Carboxy-3-hydroxy-4-methylpentanoate <-> 3-Carboxy-2-hydroxy-4-methylpentanoate + H2O  (cytosol)
   Genes: ABAYE3359 and ABAYE3360

7. 3-isopropylmalate dehydrogenase (IPMD), EC 1.1.1.85
   3-Carboxy-2-hydroxy-4-methylpentanoate + NAD+ -> 3-Carboxy-4-methyl-2-oxopentanoate + H+ + NADH  (cytosol)
   Genes: ABAYE3357

8. 2-Oxo-4-methyl-3-carboxypentanoate decarboxylation (OMCDC), EC 1.1.1.85
   3-Carboxy-4-methyl-2-oxopentanoate + H+ -> 4-Methyl-2-oxopentanoate + CO2  (cytosol)

9. 2-aceto-2-hydroxybutanoate synthase (ACHBS), EC 2.2.1.6
   2-Oxobutanoate + H+ + Pyruvate -> (S)-2-Aceto-2-hydroxybutanoate + CO2  (cytosol)
   Genes: ABAYE2836 or (ABAYE3239 and ABAYE3240)

10. Ketol-acid reductoisomerase (2-Acetolactate) (KARA2), EC 1.1.1.86
   (S)-2-Aceto-2-hydroxybutanoate + H+ + NADPH -> (R)-2,3-Dihydroxy-3-methylpentanoate + NADP+  (cytosol)
   Genes: ABAYE3238

11. Dihydroxy-acid dehydratase (2,3-dihydroxy-3-methylpentanoate) (DHAD2), EC 4.2.1.9
   (R)-2,3-Dihydroxy-3-methylpentanoate -> (S)-3-Methyl-2-oxopentanoate + H2O  (cytosol)
   Genes: ABAYE0023 or ABAYE1724 or ABAYE1781

12. Leucyl-tRNA synthetase (LEUTRS), EC 6.1.1.4
   ATP C10H12N5O13P3 + L-Leucine + TRNA(Leu) -> AMP C10H12N5O7P + L-Leucyl-tRNA(Leu) + Diphosphate  (cytosol)
   Genes: ABAYE3244

13. Valyl-tRNA synthetase (VALTRS), EC 6.1.1.9
   ATP C10H12N5O13P3 + TRNA(Val) + L-Valine -> AMP C10H12N5O7P + Diphosphate + L-Valyl-tRNA(Val)  (cytosol)
   Genes: ABAYE0740

14. Isoleucyl-tRNA synthetase (ILETRS), EC 6.1.1.5
   ATP C10H12N5O13P3 + L-Isoleucine + TRNA(Ile) -> AMP C10H12N5O7P + L-Isoleucyl-tRNA(Ile) + Diphosphate  (cytosol)
   Genes: ABAYE3852

Genes: ABAYE3292, ABAYE0577, ABAYE3238, ABAYE0023, ABAYE1724, ABAYE1781, ABAYE2836, ABAYE3239, ABAYE3240, ABAYE3357, ABAYE3244, ABAYE0740, ABAYE3852, ABAYE3359, ABAYE3360